Path2Models BMID000000141156: Fatty acid elongation
Organism: Escherichia coli (strain SE11)
25 reactions and 16 genes.
The model assigns no subsystems; reactions are grouped by the KEGG pathway of their KEGG reaction, so a group may be only a fragment of its pathway. Arrows are two-way because the pipeline did not curate directions.

1. butanoyl-CoA:acetyl-CoA C-butanoyltransferase, EC 2.3.1.155, 2.3.1.16, 2.3.1.9
   CoA + 3-oxohexanoyl-CoA <-> acetyl-CoA(4-) + butanoyl-CoA  (intracellular)
   Genes: ECSE_3101 or ECSE_2651 or ECSE_4131

2. Hexanoyl-CoA:acetyl-CoA C-acyltransferase, EC 2.3.1.155, 2.3.1.16, 2.3.1.9
   CoA + 3-oxooctanoyl-CoA <-> acetyl-CoA(4-) + hexanoyl-CoA  (intracellular)
   Genes: ECSE_2651 or ECSE_4131

3. Octanoyl-CoA:acetyl-CoA C-acyltransferase, EC 2.3.1.155, 2.3.1.16, 2.3.1.9
   CoA + 3-oxodecanoyl-CoA <-> acetyl-CoA(4-) + octanoyl-CoA(4-)  (intracellular)
   Genes: ECSE_2651 or ECSE_4131

4. Decanoyl-CoA:acetyl-CoA C-acyltransferase, EC 2.3.1.155, 2.3.1.16, 2.3.1.9
   CoA + 3-oxolauroyl-CoA <-> acetyl-CoA(4-) + decanoyl-CoA  (intracellular)
   Genes: ECSE_2651 or ECSE_4131

5. Lauroyl-CoA:acetyl-CoA C-acyltransferase, EC 2.3.1.155, 2.3.1.16, 2.3.1.9
   CoA + 3-oxotetradecanoyl-CoA <-> acetyl-CoA(4-) + lauroyl-CoA(4-)  (intracellular)
   Genes: ECSE_2651 or ECSE_4131

6. myristoyl-CoA:acetylCoA C-myristoyltransferase, EC 2.3.1.155, 2.3.1.16, 2.3.1.9
   CoA + 3-oxopalmitoyl-CoA(4-) <-> acetyl-CoA(4-) + myristoyl-CoA(4-)  (intracellular)
   Genes: ECSE_2651 or ECSE_4131

7. trans-Tetradec-2-enoyl-CoA reductase, EC 1.3.1.38, 1.3.1.8
   H(+) + NADPH + trans-tetradec-2-enoyl-CoA <-> myristoyl-CoA(4-) + NADP(+)  (intracellular)
   Genes: ECSE_0242

8. hexadecanoyl-CoA:NADP+ trans-2-oxidoreductase, EC 1.3.1.38, 1.3.1.8
   H(+) + (E)-hexadec-2-enoyl-CoA + NADPH <-> NADP(+) + palmitoyl-CoA  (intracellular)
   Genes: ECSE_0242

9. trans-Dodec-2-enoyl-CoA reductase, EC 1.3.1.38, 1.3.1.8
   H(+) + NADPH + trans-dodec-2-enoyl-CoA(4-) <-> lauroyl-CoA(4-) + NADP(+)  (intracellular)
   Genes: ECSE_0242

10. trans-Dec-2-enoyl-CoA reductase, EC 1.3.1.38, 1.3.1.8
   H(+) + trans-dec-2-enoyl-CoA + NADPH <-> decanoyl-CoA + NADP(+)  (intracellular)
   Genes: ECSE_0242

11. trans-Oct-2-enoyl-CoA reductase, EC 1.3.1.38, 1.3.1.8
   H(+) + NADPH + trans-oct-2-enoyl-CoA <-> octanoyl-CoA(4-) + NADP(+)  (intracellular)
   Genes: ECSE_0242

12. trans-Hex-2-enoyl-CoA reductase, EC 1.3.1.38, 1.3.1.8
   H(+) + NADPH + trans-hex-2-enoyl-CoA <-> NADP(+) + hexanoyl-CoA  (intracellular)
   Genes: ECSE_0242

13. Palmitoyl-CoA hydrolase, EC 3.1.2.2, 3.1.2.22
   H2O + palmitoyl-CoA <-> H(+) + palmitate + CoA  (intracellular)
   Genes: ECSE_1302 or ECSE_0478 or ECSE_0520 or ECSE_1979 or MetaCyc_GHUU_812_MONOMER or MetaCyc_GHUU_1330_MONOMER or MetaCyc_GHUU_2563_MONOMER

14. (S)-hydroxyhexanoyl-CoA:NAD+ oxidoreductase, EC 1.1.1.211, 1.1.1.35
   H(+) + NADH(2-) + 3-oxohexanoyl-CoA <-> (S)-3-hydroxyhexanoyl-CoA + NAD(+)  (intracellular)
   Genes: ECSE_2650 or ECSE_4132

15. (S)-Hydroxyhexanoyl-CoA hydro-lyase, EC 4.2.1.-, 4.2.1.17, 4.2.1.74
   H2O + trans-hex-2-enoyl-CoA <-> (S)-3-hydroxyhexanoyl-CoA  (intracellular)
   Genes: ECSE_1478 or ECSE_2650 or ECSE_4132

16. (S)-hydroxyoctanoyl-CoA:NAD+ oxidoreductase, EC 1.1.1.211, 1.1.1.35
   H(+) + NADH(2-) + 3-oxooctanoyl-CoA <-> (S)-3-hydroxyoctanoyl-CoA + NAD(+)  (intracellular)
   Genes: ECSE_2650 or ECSE_4132

17. (S)-Hydroxyoctanoyl-CoA hydro-lyase, EC 4.2.1.17, 4.2.1.74
   H2O + trans-oct-2-enoyl-CoA <-> (S)-3-hydroxyoctanoyl-CoA  (intracellular)
   Genes: ECSE_1478 or ECSE_2650 or ECSE_4132

18. (S)-hydroxydecanoyl-CoA:NAD+ oxidoreductase, EC 1.1.1.211, 1.1.1.35
   H(+) + NADH(2-) + 3-oxodecanoyl-CoA <-> (S)-3-hydroxydecanoyl-CoA + NAD(+)  (intracellular)
   Genes: ECSE_2650 or ECSE_4132

19. (S)-Hydroxydecanoyl-CoA hydro-lyase, EC 4.2.1.17, 4.2.1.74
   H2O + trans-dec-2-enoyl-CoA <-> (S)-3-hydroxydecanoyl-CoA  (intracellular)
   Genes: ECSE_1478 or ECSE_2650 or ECSE_4132 or MetaCyc_GHUU_1500_MONOMER or MetaCyc_GHUU_1507_MONOMER

20. (S)-3-hydroxydodecanoyl-CoA:NAD+ oxidoreductase, EC 1.1.1.211, 1.1.1.35
   H(+) + NADH(2-) + 3-oxolauroyl-CoA <-> (S)-3-hydroxylauroyl-CoA + NAD(+)  (intracellular)
   Genes: ECSE_2650 or ECSE_4132

21. (S)-3-Hydroxydodecanoyl-CoA hydro-lyase, EC 4.2.1.17, 4.2.1.74
   H2O + trans-dodec-2-enoyl-CoA(4-) <-> (S)-3-hydroxylauroyl-CoA  (intracellular)
   Genes: ECSE_1478 or ECSE_2650 or ECSE_4132

22. (S)-3-Hydroxytetradecanoyl-CoA:NAD+ oxidoreductase, EC 1.1.1.211, 1.1.1.35
   H(+) + NADH(2-) + 3-oxotetradecanoyl-CoA <-> (S)-3-hydroxytetradecanoyl-CoA + NAD(+)  (intracellular)
   Genes: ECSE_2650 or ECSE_4132

23. (S)-3-Hydroxytetradecanoyl-CoA hydro-lyase, EC 4.2.1.17, 4.2.1.74
   H2O + trans-tetradec-2-enoyl-CoA <-> (S)-3-hydroxytetradecanoyl-CoA  (intracellular)
   Genes: ECSE_1478 or ECSE_2650 or ECSE_4132

24. (S)-3-Hydroxyhexadecanoyl-CoA:NAD+ oxidoreductase, EC 1.1.1.211, 1.1.1.35
   H(+) + NADH(2-) + 3-oxopalmitoyl-CoA(4-) <-> NAD(+) + (S)-3-hydroxypalmitoyl-CoA  (intracellular)
   Genes: ECSE_2650 or ECSE_4132

25. (S)-3-Hydroxyhexadecanoyl-CoA hydro-lyase, EC 4.2.1.17, 4.2.1.74
   H2O + (E)-hexadec-2-enoyl-CoA <-> (S)-3-hydroxypalmitoyl-CoA  (intracellular)
   Genes: ECSE_1478 or ECSE_2650 or ECSE_4132

Genes: ECSE_3101, ECSE_2651, ECSE_4131, ECSE_2650, ECSE_4132, ECSE_1478, MetaCyc_GHUU_1500_MONOMER, MetaCyc_GHUU_1507_MONOMER, ECSE_1302, ECSE_0478, ECSE_0520, ECSE_1979, MetaCyc_GHUU_812_MONOMER, MetaCyc_GHUU_1330_MONOMER, MetaCyc_GHUU_2563_MONOMER, ECSE_0242